Pathway: Lysine degradation - Rickettsia prowazekii Katsinyian
KEGG pathway rps00310
Organism: Rickettsia prowazekii Katsinyian (Prokaryotes > Bacteria > Alphaproteobacteria > Rickettsia)
The steps and any description are KEGG's general ones. This genome's genes are matched to them by orthology.
Class: Metabolism > Amino acid metabolism

Reactions:
  Crotonoyl-CoA => (S)-3-Hydroxybutanoyl-CoA. (S)-3-Hydroxybutanoyl-CoA <=> Crotonoyl-CoA + H2O (R03026, EC 4.2.1.17). Catalysed by 3-hydroxyacyl-CoA dehydrogenase / enoyl-CoA hydratase / 3-hydroxybutyryl-CoA epimerase: M9Y_02685.
  (S)-3-Hydroxybutanoyl-CoA <=> Acetoacetyl-CoA. (S)-3-Hydroxybutanoyl-CoA + NAD+ <=> Acetoacetyl-CoA + NADH + H+ (R01975, EC 1.1.1.35). Catalysed by 3-hydroxyacyl-CoA dehydrogenase / enoyl-CoA hydratase / 3-hydroxybutyryl-CoA epimerase: M9Y_02685.
  Acetoacetyl-CoA => Acetyl-CoA. 2 Acetyl-CoA <=> CoA + Acetoacetyl-CoA (R00238, EC 2.3.1.9). Catalysed by acetyl-CoA C-acetyltransferase: M9Y_03570.
  [Dihydrolipoyllysine-residue succinyltransferase] S-glutaryldihydrolipoyllysine => Glutaryl-CoA. Glutaryl-CoA + Enzyme N6-(dihydrolipoyl)lysine <=> CoA + [Dihydrolipoyllysine-residue succinyltransferase] S-glutaryldihydrolipoyllysine (R02571, EC 2.3.1.61). Catalysed by 2-oxoglutarate dehydrogenase E2 component (dihydrolipoamide succinyltransferase): M9Y_00865.
  Enzyme N6-(dihydrolipoyl)lysine => Enzyme N6-(lipoyl)lysine. Enzyme N6-(dihydrolipoyl)lysine + NAD+ <=> Enzyme N6-(lipoyl)lysine + NADH + H+ (R07618, EC 1.8.1.4). Catalysed by dihydrolipoyl dehydrogenase: M9Y_02240, M9Y_03905.
